Cardiolipin Biosynthesis CL(22:5(7Z,10Z,13Z,16Z,19Z)/18:2(9Z,12Z)/18:2(9Z,12Z)/18:1(11Z)) (SMP0095571, PW096592)

Organism: Rattus norvegicus
Category: Metabolic

Description:
Cardiolipin (CL) is an important component of the inner mitochondrial membrane where it constitutes about 20% of the total lipid composition. It is essential for the optimal function of numerous enzymes that are involved in mitochondrial energy metabolism (Wikipedia). Cardiolipin biosynthesis occurs mainly in the mitochondria, but there also exists an alternative synthesis route for CDP-diacylglycerol that takes place in the endoplasmic reticulum. This second route may supplement this pathway. All membrane-localized enzymes are coloured dark green in the image. First, dihydroxyacetone phosphate (or glycerone phosphate) from glycolysis is used by the cytosolic enzyme glycerol-3-phosphate dehydrogenase [NAD(+)] to synthesize sn-glycerol 3-phosphate. Second, the mitochondrial outer membrane enzyme glycerol-3-phosphate acyltransferase esterifies an acyl-group to the sn-1 position of sn-glycerol 3-phosphate to form 1-acyl-sn-glycerol 3-phosphate (lysophosphatidic acid or LPA). Third, the enzyme 1-acyl-sn-glycerol-3-phosphate acyltransferase converts LPA into phosphatidic acid (PA or 1,2-diacyl-sn-glycerol 3-phosphate) by esterifying an acyl-group to the sn-2 position of the glycerol backbone. PA is then transferred to the inner mitochondrial membrane to continue cardiolipin synthesis. Fourth, magnesium-dependent phosphatidate cytidylyltransferase catalyzes the conversion of PA into CDP-diacylglycerol. Fifth, CDP-diacylglycerol--glycerol-3-phosphate 3-phosphatidyltransferase synthesizes phosphatidylglycerophosphate (PGP). Sixth, phosphatidylglycerophosphatase and protein-tyrosine phosphatase dephosphorylates PGP to form phosphatidylglycerol (PG). Last, cardiolipin synthase catalyzes the synthesis of cardiolipin by transferring a phosphatidyl group from a second CDP-diacylglycerol to PG. It requires a divalent metal cation cofactor.

Proteins:
Phosphatidate cytidylyltransferase (Cds2, G3V8W2); Phosphatidylglycerophosphatase and protein-tyrosine phosphatase 1 (Ptpmt1, G3V7B6); CDP-diacylglycerol--glycerol-3-phosphate 3-phosphatidyltransferase (Pgs1, D4A5W8); Cardiolipin synthase (CMP-forming) (Crls1, Q5U2V5); Glycerol-3-phosphate dehydrogenase [NAD(+)] (Gpd1l, D3ZAP9); Glycerol-3-phosphate acyltransferase 2, mitochondrial (Gpat2, D3ZI76); 1-acylglycerol-3-phosphate O-acyltransferase 1

Metabolites:
CDP-DG(18:2(9Z,12Z)/18:1(11Z)); CDP-DG(22:5(7Z,10Z,13Z,16Z,19Z)/18:2(9Z,12Z)); CL(22:5(7Z,10Z,13Z,16Z,19Z)/18:2(9Z,12Z)/18:2(9Z,12Z)/18:1(11Z)); Clupanodonoyl-CoA; Coenzyme A; Cytidine monophosphate; Cytidine triphosphate; Dihydroxyacetone phosphate; Glycerol 3-phosphate; Hydrogen Ion; LPA(22:5(7Z,10Z,13Z,16Z,19Z)/0:0); Linoleoyl-CoA; NAD; NADH; PA(22:5(7Z,10Z,13Z,16Z,19Z)/18:2(9Z,12Z)); PG(22:5(7Z,10Z,13Z,16Z,19Z)/18:2(9Z,12Z)); PGP(22:5(7Z,10Z,13Z,16Z,19Z)/18:2(9Z,12Z)); Phosphate; Pyrophosphate; Water

Steps:
1. NADH + Dihydroxyacetone phosphate + Hydrogen Ion => NAD + Glycerol 3-phosphate; enzyme: Glycerol-3-phosphate dehydrogenase [NAD(+)], cytoplasmic (Gpd1l)
2. Clupanodonoyl-CoA + Glycerol 3-phosphate => Coenzyme A + LPA(22:5(7Z,10Z,13Z,16Z,19Z)/0:0); enzyme: Glycerol-3-phosphate acyltransferase 2, mitochondrial (Gpat2)
3. Linoleoyl-CoA + LPA(22:5(7Z,10Z,13Z,16Z,19Z)/0:0) => Coenzyme A + PA(22:5(7Z,10Z,13Z,16Z,19Z)/18:2(9Z,12Z)); enzyme: 1-acylglycerol-3-phosphate O-acyltransferase 1
4. Transport: PA(22:5(7Z,10Z,13Z,16Z,19Z)/18:2(9Z,12Z)) [Mitochondrial Outer Membrane] => PA(22:5(7Z,10Z,13Z,16Z,19Z)/18:2(9Z,12Z)) [Mitochondrial Inner Membrane]
5. PA(22:5(7Z,10Z,13Z,16Z,19Z)/18:2(9Z,12Z)) + Cytidine triphosphate => CDP-DG(22:5(7Z,10Z,13Z,16Z,19Z)/18:2(9Z,12Z)) + Pyrophosphate; enzyme: Phosphatidate cytidylyltransferase (Cds2); EC 2.7.7.41
6. CDP-DG(22:5(7Z,10Z,13Z,16Z,19Z)/18:2(9Z,12Z)) + Glycerol 3-phosphate => Cytidine monophosphate + PGP(22:5(7Z,10Z,13Z,16Z,19Z)/18:2(9Z,12Z)); enzyme: CDP-diacylglycerol--glycerol-3-phosphate 3-phosphatidyltransferase (Pgs1); EC 2.7.8.5
7. Water + PGP(22:5(7Z,10Z,13Z,16Z,19Z)/18:2(9Z,12Z)) => Phosphate + PG(22:5(7Z,10Z,13Z,16Z,19Z)/18:2(9Z,12Z)); enzyme: Phosphatidylglycerophosphatase and protein-tyrosine phosphatase 1 (Ptpmt1)
8. CDP-DG(18:2(9Z,12Z)/18:1(11Z)) + PG(22:5(7Z,10Z,13Z,16Z,19Z)/18:2(9Z,12Z)) => Cytidine monophosphate + CL(22:5(7Z,10Z,13Z,16Z,19Z)/18:2(9Z,12Z)/18:2(9Z,12Z)/18:1(11Z)); enzyme: Cardiolipin synthase (CMP-forming) (Crls1)

Linked pathways:
Glycolysis via Dihydroxyacetone phosphate